29466.62 (emmamglass/PATHGENN): Citrate cycle (TCA cycle)
Organism: Veillonella parvula
3 reactions and 8 genes.
The model file names no subsystems; reactions are grouped by the subsystem or pathway that their identifiers have in BiGG, VMH, KEGG or MetaCyc, so a group may be only a fragment of its pathway.
Identifiers like vpr:Vpar_1703 are KEGG genes, often of other species, which seem to stand in for this genome's matching genes.

- Succinate + Q <-> QH2 + Fumarate in the cytosol. Complex_II (EC 1.3.5.1), encoded by vpr:Vpar_1703 or ddh:Desde_3368 or vpr:Vpar_1704 or chy:CHY_0063.
- L-Malate <-> H2O + Fumarate in the cytosol. Fumarate Hydratase (EC 4.2.1.2), encoded by vpr:Vpar_1529 or vpr:Vpar_1657 or vpr:Vpar_1528.
- ATP + Pyruvate + H2CO3 -> ADP + Phosphate + Oxaloacetate + H+ in the cytosol. Pyruvic Carboxylase (EC 6.4.1.1), encoded by vpr:Vpar_0752.

Genes: vpr:Vpar_1703, ddh:Desde_3368, vpr:Vpar_1704, chy:CHY_0063, vpr:Vpar_1529, vpr:Vpar_1657, vpr:Vpar_1528, vpr:Vpar_0752